One subsystem of Lactobacillus fermentum strain 90 TC-4 (Tjmoutinho/Lactobacillus), a genome-scale metabolic model of Limosilactobacillus fermentum: 14 reactions and 10 genes.
The model file names no subsystems; reactions are grouped by the subsystem or pathway that their identifiers have in BiGG, VMH, KEGG or MetaCyc, so a group may be only a fragment of its pathway.

1. UDPglucose 4-epimerase, EC 5.1.3.2
   UDP-glucose <-> UDP-galactose  (cytosol)
   Genes: 1613__SBML_DOT*SBML_DOT__peg_._143 or 1613__SBML_DOT*SBML_DOT__peg_._1876

2. UDP-D-galactopyranose furanomutase, EC 5.4.99.9
   UDP-galactose <-> UDP-D-galacto-1,4-furanose  (cytosol)
   Genes: 1613__SBML_DOT*SBML_DOT__peg_._369

3. UTP:alpha-D-galactose-1-phosphate uridylyltransferase, EC 2.7.7.10
   UTP + D-Galactose 1-phosphate <-> PPi + UDP-galactose  (cytosol)
   Genes: 1613__SBML_DOT*SBML_DOT__peg_._585

4. D-Galactose 6-phosphate ketol-isomerase, EC 5.3.1.26
   6-Phospho-D-galactose <-> D-Tagatose 6-phosphate  (cytosol)
   Genes: 1613__SBML_DOT*SBML_DOT__peg_._306

5. UTP:D-Tagatose 6-phosphate 1-phosphotransferase, EC 2.7.1.11
   UTP + D-Tagatose 6-phosphate <-> UDP + H+ + D-Tagatose 1,6-biphosphate  (cytosol)
   Genes: 1613__SBML_DOT*SBML_DOT__peg_._1171 or 1613__SBML_DOT*SBML_DOT__peg_._232

6. CTP:D-Tagatose 6-phosphate 1-phosphotransferase, EC 2.7.1.11
   CTP + D-Tagatose 6-phosphate <-> H+ + CDP + D-Tagatose 1,6-biphosphate  (cytosol)
   Genes: 1613__SBML_DOT*SBML_DOT__peg_._1171 or 1613__SBML_DOT*SBML_DOT__peg_._232

7. ATP:D-tagatose-6-phosphate 1-phosphotransferase, EC 2.7.1.11, 2.7.1.144, 2.7.1.56
   ATP + D-Tagatose 6-phosphate <-> ADP + H+ + D-Tagatose 1,6-biphosphate  (cytosol)
   Genes: (1613__SBML_DOT*SBML_DOT__peg_._1171 or 1613__SBML_DOT*SBML_DOT__peg_._232) or 1613__SBML_DOT*SBML_DOT__peg_._586

8. ITP:D-Tagatose 6-phosphate 1-phosphotransferase, EC 2.7.1.11
   ITP + D-Tagatose 6-phosphate <-> H+ + IDP + D-Tagatose 1,6-biphosphate  (cytosol)
   Genes: 1613__SBML_DOT*SBML_DOT__peg_._1171 or 1613__SBML_DOT*SBML_DOT__peg_._232

9. a-galactosidase (stachyose), EC 3.2.1.22
   H2O + Stachyose -> Galactose + Melitose  (cytosol)
   Genes: 1613__SBML_DOT*SBML_DOT__peg_._583

10. melibiose galactohydrolase, EC 3.2.1.22
   H2O + Melibiose <-> D-Glucose + Galactose  (cytosol)
   Genes: 1613__SBML_DOT*SBML_DOT__peg_._583

11. ATP:D-galactose 1-phosphotransferase, EC 2.7.1.6
   ATP + Galactose <-> ADP + H+ + D-Galactose 1-phosphate  (cytosol)
   Genes: 1613__SBML_DOT*SBML_DOT__peg_._586

12. Raffinose galactohydrolase, EC 3.2.1.22
   H2O + Melitose -> Sucrose + Galactose  (cytosol)
   Genes: 1613__SBML_DOT*SBML_DOT__peg_._583

13. 2-dehydro-3-deoxy-D-galactonate-6-phosphate D-glyceraldehyde-3-phosphate-lyase (pyruvate-forming), EC 4.1.2.21, 4.1.2.55
   2-Dehydro-3-deoxy-D-galactonate 6-phosphate <-> Pyruvate + Glyceraldehyde3-phosphate  (cytosol)
   Genes: 1613__SBML_DOT*SBML_DOT__peg_._1167

14. rxn03838, EC 3.2.1.22
   H2O + Manninotriose -> Galactose + Melibiose  (cytosol)
   Genes: 1613__SBML_DOT*SBML_DOT__peg_._583

Subsystem: Galactose metabolism